Butanoate metabolism in Shigella boydii CDC 3083-94
Subsystem of Shigella_2 (cgj-tang/MAMBO_MCMC_run), a genome-scale metabolic model of Shigella boydii CDC 3083-94. It holds 3 reactions and 3 genes.
The model file names no subsystems; reactions are grouped by the subsystem or pathway that their identifiers have in BiGG, VMH, KEGG or MetaCyc, so a group may be only a fragment of its pathway.

1. Butanoyl-CoA:acetate CoA-transferase, EC 2.8.3.8
   Acetate + Butyryl-CoA <-> Acetyl-CoA + Butyrate  (cytosol_0)
   Genes: (fig|344609.11.peg.2094) and (fig|344609.11.peg.2094)

2. Acetoin racemase, EC 5.1.2.4
   ACTN <-> (S)-Acetoin  (cytosol_0)
   Genes: fig|344609.11.peg.4130

3. Acetoacetate:CoA ligase (AMP-forming), EC 6.2.1.16
   ATP + CoA + Acetoacetate -> PPi + AMP + H+ + Acetoacetyl-CoA  (cytosol_0)
   Genes: (fig|344609.11.peg.2286) and unknown gene